Sphingolipid metabolism in Lacticaseibacillus rhamnosus
Subsystem of Lactobacillus rhamnosus strain 979_LRHA (Tjmoutinho/Lactobacillus), a genome-scale metabolic model of Lacticaseibacillus rhamnosus. It holds 4 reactions and 3 genes.
The model file names no subsystems; reactions are grouped by the subsystem or pathway that their identifiers have in BiGG, VMH, KEGG or MetaCyc, so a group may be only a fragment of its pathway.

reaction | equation | compartment | EC | gene rule | PMID
beta-D-Galactosyl-1,4-beta-D-glucosylceramide galactohydrolase | H2O + LacCer <-> Galactose + Glucocerebroside | cytosol | 3.2.1.23 | 47715__SBML_DOTsSBML_DOT__peg_._1832 | -
beta-D-Galactosyl-1,4-beta-D-glucosylceramide galactohydrolase | H2O + LacCer <-> beta D-Galactose + Glucocerebroside | cytosol | 3.2.1.23 | 47715__SBML_DOTsSBML_DOT__peg_._1832 | -
Sphingomyelin cholinephosphohydrolase | H2O + Sphingomyelin <-> H+ + Ceramide + Phosphocholine | cytosol | 3.1.4.12 | 47715__SBML_DOTsSBML_DOT__peg_._2599 | -
Acylneuraminyl hydrolase | Neu5Ac + Cerebroside <-> H2O + GM4 | cytosol | 3.2.1.18 | 47715__SBML_DOTsSBML_DOT__peg_._340 | -

Genes: 47715__SBML_DOTsSBML_DOT__peg_._1832, 47715__SBML_DOTsSBML_DOT__peg_._2599, 47715__SBML_DOTsSBML_DOT__peg_._340